One subsystem of Path2Models BMID000000140231, a genome-scale metabolic model of Mycoplasma hyopneumoniae (strain 7448): 25 reactions and 47 genes.
The model assigns no subsystems; reactions are grouped by the KEGG pathway of their KEGG reaction, so a group may be only a fragment of its pathway. Arrows are two-way because the pipeline did not curate directions.

1. L-Cysteine:tRNA(Cys) ligase (AMP-forming), EC 6.1.1.16
   H(+) + ATP + L-cysteine zwitterion + tRNA(Cys) <-> diphosphate(3-) + AMP + L-cysteinyl-tRNA(Cys)  (intracellular)
   Genes: MHP7448_0641 or MetaCyc_GHZR_665_MONOMER
   KEGG R03650

2. L-Isoleucine:tRNA(Ile) ligase (AMP-forming), EC 6.1.1.5
   H(+) + diphosphate(3-) + AMP + L-isoleucyl-tRNA(Ile) <-> L-isoleucine zwitterion + ATP + tRNA(Ile)  (intracellular)
   Genes: MHP7448_0032 or MetaCyc_GHZR_32_MONOMER
   KEGG R03656

3. L-Asparagine:tRNA(Asn) ligase (AMP-forming), EC 6.1.1.22
   H(+) + diphosphate(3-) + AMP + Asn-tRNA(Asn) <-> L-asparagine zwitterion + ATP + tRNA(Asn)  (intracellular)
   Genes: MHP7448_0401 or MHP7448_0500 or MetaCyc_GHZR_419_MONOMER or MetaCyc_GHZR_521_MONOMER
   KEGG R03648

4. L-Aspartate:tRNAAsp ligase (AMP-forming), EC 6.1.1.-, 6.1.1.23
   ATP + L-aspartate(1-) + tRNA(Asn) <-> diphosphate(3-) + AMP + L-aspartyl-tRNA(Asn)  (intracellular)
   Genes: MetaCyc_GHZR_419_MONOMER
   KEGG R03647

5. L-Aspartate:tRNA(Asp) ligase (AMP-forming), EC 6.1.1.12, 6.1.1.23
   ATP + L-aspartate(1-) + tRNA(Asp) <-> diphosphate(3-) + AMP + L-aspartyl-tRNA(Asn)  (intracellular)
   Genes: MHP7448_0243 or MetaCyc_GHZR_256_MONOMER
   KEGG R05577

6. Asp-tRNA(Asn):L-glutamine amido-ligase (ADP-forming), EC 6.3.5.6
   H2O + ATP + L-glutamine zwitterion + L-aspartyl-tRNA(Asn) <-> 2 H(+) + ADP + L-glutamate + Asn-tRNA(Asn) + phosphate  (intracellular)
   Genes: MHP7448_0027 or MHP7448_0028 or MHP7448_0029 or MetaCyc_GHZR_27_MONOMER
   KEGG R04212

7. L-glutamate:tRNA(Glu) ligase (AMP-forming), EC 6.1.1.17, 6.1.1.24
   ATP + L-glutamate + tRNA(Glu) <-> diphosphate(3-) + AMP + L-glutamyl-tRNA(Glu)  (intracellular)
   Genes: MHP7448_0141 or MetaCyc_GHZR_155_MONOMER
   KEGG R05578

8. Glu-tRNA(Gln):L-glutamine amido-ligase(ADP-forming), EC 6.3.5.7
   H2O + ATP + L-glutamine zwitterion + L-glutamyl-tRNA(Glu) <-> 2 H(+) + ADP + L-glutamate + Gln-tRNA(Gln) + phosphate  (intracellular)
   Genes: MHP7448_0027 or MHP7448_0028 or MHP7448_0029 or MetaCyc_GHZR_27_MONOMER or MetaCyc_GHZR_29_MONOMER
   KEGG R03905

9. L-Glutamine:tRNA(Gln) ligase (AMP-forming), EC 6.1.1.18
   H(+) + diphosphate(3-) + AMP + Gln-tRNA(Gln) <-> ATP + L-glutamine zwitterion + tRNA(Gln)  (intracellular)
   KEGG R03652

10. L-Glutamate:tRNA(Gln) ligase (AMP-forming), EC 6.1.1.24
   H(+) + ATP + tRNA(Gln) + L-glutamate <-> diphosphate(3-) + AMP + L-glutamyl-tRNA(Glu)  (intracellular)
   KEGG R03651

11. L-Histidine:tRNA(His) ligase (AMP-forming), EC 6.1.1.21
   H(+) + diphosphate(3-) + AMP + L-histidyl-tRNA(His) <-> L-histidine zwitterion + ATP + tRNA(His)  (intracellular)
   Genes: MHP7448_0242 or MetaCyc_GHZR_255_MONOMER
   KEGG R03655

12. L-Phenylalanine:tRNA(Ala) ligase (AMP-forming), EC 6.1.1.20
   H(+) + diphosphate(3-) + AMP + L-phenylalanyl-tRNA(Phe) <-> ATP + tRNA(Phe) + L-phenylalanine  (intracellular)
   Genes: MHP7448_0273 or MHP7448_0274 or MetaCyc_GHZR_286_MONOMER or MetaCyc_GHZR_287_MONOMER
   KEGG R03660

13. L-Arginine:tRNA(Arg) ligase (AMP-forming), EC 6.1.1.19
   2 H(+) + diphosphate(3-) + AMP + Arg-tRNA(Arg) <-> ATP + L-argininium(1+) + tRNA(Arg)  (intracellular)
   Genes: MHP7448_0012 or MetaCyc_GHZR_12_MONOMER
   KEGG R03646

14. glycine:tRNA(Gly) ligase (AMP-forming), EC 6.1.1.14
   H(+) + diphosphate(3-) + AMP + glycyl-tRNA(Gly) <-> glycine + ATP + tRNA(Gly)  (intracellular)
   Genes: MHP7448_0058 or MetaCyc_GHZR_58_MONOMER
   KEGG R03654

15. L-Serine:tRNA(Ser) ligase (AMP-forming), EC 6.1.1.11
   H(+) + diphosphate(3-) + AMP + L-seryl-tRNA(Ser) <-> ATP + L-serine + tRNA(Ser)  (intracellular)
   Genes: MHP7448_0251 or MetaCyc_GHZR_264_MONOMER
   KEGG R03662

16. L-serine:tRNASec ligase (AMP-forming), EC 6.1.1.11
   H(+) + ATP + L-serine + tRNA(Sec) <-> diphosphate(3-) + AMP + L-seryl-tRNA(Sec)  (intracellular)
   Genes: MHP7448_0251 or MetaCyc_GHZR_264_MONOMER
   KEGG R08218

17. L-Methionine:tRNAMet ligase (AMP-forming), EC 6.1.1.10
   H(+) + diphosphate(3-) + AMP + Met-tRNA(Met) <-> ATP + L-methionine zwitterion + tRNA(Met)  (intracellular)
   Genes: MHP7448_0396 or MetaCyc_GHZR_414_MONOMER
   KEGG R03659

18. L-Valine:tRNAVal ligase (AMP-forming), EC 6.1.1.9
   H(+) + diphosphate(3-) + AMP + L-valyl-tRNA(Val) <-> L-valine zwitterion + ATP + tRNA(Val)  (intracellular)
   Genes: MHP7448_0672 or MetaCyc_GHZR_699_MONOMER
   KEGG R03665

19. L-Alanine:tRNA(Ala) ligase (AMP-forming), EC 6.1.1.7
   H(+) + diphosphate(3-) + AMP + Ala-tRNA(Ala) <-> ATP + L-alanine zwitterion + tRNA(Ala)  (intracellular)
   Genes: MHP7448_0201 or MetaCyc_GHZR_215_MONOMER
   KEGG R03038

20. L-Lysine:tRNALys ligase (AMP-forming), EC 6.1.1.6
   H(+) + ATP + L-lysinium(1+) + MNXM95609 <-> diphosphate(3-) + AMP + L-lysyl-tRNA(Lys)  (intracellular)
   Genes: MHP7448_0207 or MetaCyc_GHZR_221_MONOMER
   KEGG R03658

21. L-Leucine:tRNA(Leu) ligase (AMP-forming), EC 6.1.1.4
   H(+) + diphosphate(3-) + AMP + Leu-tRNA(Leu) <-> L-leucine zwitterion + ATP + tRNA(Leu)  (intracellular)
   Genes: MHP7448_0647 or MetaCyc_GHZR_671_MONOMER
   KEGG R03657

22. L-Threonine:tRNA(Thr) ligase (AMP-forming), EC 6.1.1.3
   H(+) + diphosphate(3-) + AMP + L-threonyl-tRNA(Thr) <-> L-threonine zwitterion + ATP + tRNA(Thr)  (intracellular)
   Genes: MHP7448_0589 or MetaCyc_GHZR_610_MONOMER
   KEGG R03663

23. L-Tryptophan -tRNA(Trp) ligase (AMP-forming), EC 6.1.1.2
   H(+) + diphosphate(3-) + AMP + L-tryptophyl-tRNA(Trp) <-> ATP + tRNA(Trp) + L-tryptophan zwitterion  (intracellular)
   Genes: MHP7448_0590 or MetaCyc_GHZR_611_MONOMER
   KEGG R03664

24. L-Tyrosine:tRNA(Tyr) ligase (AMP-forming), EC 6.1.1.1
   H(+) + diphosphate(3-) + AMP + L-tyrosyl-tRNA(Tyr) <-> ATP + L-tyrosine zwitterion + tRNA(Tyr)  (intracellular)
   Genes: MHP7448_0063 or MetaCyc_GHZR_63_MONOMER
   KEGG R02918

25. L-proline:tRNA(Pro) ligase (AMP-forming), EC 6.1.1.15
   H(+) + diphosphate(3-) + AMP + L-prolyl-tRNA(Pro) <-> L-proline + ATP + tRNA(Pro)  (intracellular)
   Genes: MHP7448_0385 or MetaCyc_GHZR_403_MONOMER
   KEGG R03661

Genes: MHP7448_0032, MetaCyc_GHZR_32_MONOMER, MHP7448_0401, MHP7448_0500, MetaCyc_GHZR_419_MONOMER, MetaCyc_GHZR_521_MONOMER, MHP7448_0242, MetaCyc_GHZR_255_MONOMER, MHP7448_0273, MHP7448_0274, MetaCyc_GHZR_286_MONOMER, MetaCyc_GHZR_287_MONOMER, MHP7448_0012, MetaCyc_GHZR_12_MONOMER, MHP7448_0641, MetaCyc_GHZR_665_MONOMER, MHP7448_0058, MetaCyc_GHZR_58_MONOMER, MHP7448_0243, MetaCyc_GHZR_256_MONOMER, MHP7448_0251, MetaCyc_GHZR_264_MONOMER, MHP7448_0396, MetaCyc_GHZR_414_MONOMER, MHP7448_0672, MetaCyc_GHZR_699_MONOMER, MHP7448_0201, MetaCyc_GHZR_215_MONOMER, MHP7448_0207, MetaCyc_GHZR_221_MONOMER, MHP7448_0647, MetaCyc_GHZR_671_MONOMER, MHP7448_0589, MetaCyc_GHZR_610_MONOMER, MHP7448_0590, MetaCyc_GHZR_611_MONOMER, MHP7448_0063, MetaCyc_GHZR_63_MONOMER, MHP7448_0385, MetaCyc_GHZR_403_MONOMER, MHP7448_0141, MetaCyc_GHZR_155_MONOMER, MHP7448_0027, MHP7448_0028, MHP7448_0029, MetaCyc_GHZR_27_MONOMER, MetaCyc_GHZR_29_MONOMER

Subsystem: Aminoacyl-tRNA biosynthesis